AGORA2 Escherichia coli MP021017 3: Arginine and proline metabolism
Organism: Escherichia coli MP021017 3
44 reactions and 66 genes.

reaction | equation | compartment | EC | gene rule | PMID
1P4H2CBXLAH: 1-Pyrroline-4-hydroxy-2-carboxylate aminohydrolase (decyclizing) | 1-Pyrroline-4-hydroxy-2-carboxylate + H2O + H+ <-> 2,5-Dioxopentanoate + Ammonium | cytosol | 3.5.4.22 | ECMP0210173_RS03105 | -
5DOAN: 5-deoxyadenosine nuclosidase | 5-Deoxyadenosine + H2O -> 5-deoxyribose + Adenine | cytosol | - | - | -
ACONMT: Trans-aconitate methyltransferase | trans-Aconitate + S-Adenosyl-L-methionine -> E-3-carboxy-2-pentenedioate 6-methyl ester + S-Adenosyl-L-homocysteine | cytosol | 2.1.1.144 | ECMP0210173_RS09235 or WP_001409682.1 | -
MBPAOMT: S-Adenosyl-L-methionine:[myelin-basic-protein]-arginine N-omega methyltransferase | S-Adenosyl-L-methionine + [Myeline basic protein] L-arginine <-> S-Adenosyl-L-homocysteine + H+ + [Myeline basic protein] N(omega)-methyl-L-arginine | cytosol | - | WP_024197418.1 | -
ACOTA: acetylornithine transaminase | N(2)-acetyl-L-ornithine + 2-Oxoglutarate <-> 2-acetamido-5-oxopentanoate + L-glutamate | cytosol | 2.6.1.11 | 1116059.3.4678_7.peg | -
GLU5K: glutamate 5-kinase | ATP + L-glutamate -> ADP + L-Glutamate 5-phosphate | cytosol | 2.7.2.11 | 1116059.3.488.peg | -
G5SDr: Glutamate-5-semialdehyde dehydrogenase, reversible | L-Glutamate 5-phosphate + H+ + NADPH <-> L-Glutamate 5-semialdehyde + NADP+ + phosphate | cytosol | 1.2.1.41 | 1116059.3.489.peg | -
ORNTAC: ornithine transacetylase | N(2)-acetyl-L-ornithine + L-glutamate <-> N-acetyl-L-glutamate(2-) + Ornithine | cytosol | 2.3.1.35 | 1116059.3.4677_17.peg | -
ACGK: acetylglutamate kinase | N-acetyl-L-glutamate(2-) + ATP -> N-acetyl-L-gamma-glutamyl phosphate(3-) + ADP | cytosol | 2.7.2.8 | (ECMP0210173_RS23500 or WP_001295507.1) or (ECMP0210173_RS23500 or WP_001295507.1) | -
ARGAMDTR: L-Arginine:glycine amidinotransferase | 4-Aminobutanoate + L-arginine <-> 4-Guanidinobutanoate + Ornithine | cytosol | - | ECMP0210173_RS05270 or ECMP0210173_RS23430 or WP_000130189.1 or ECMP0210173_RS14610 or WP_001410759.1 or ECMP0210173_RS01375 | -
4GBTAH: 4-Guanidinobutanoate amidinohydrolase | 4-Guanidinobutanoate + H2O <-> 4-Aminobutanoate + Urea | cytosol | - | ECMP0210173_RS02715 or WP_001408390.1 | -
ADMDC: Adenosylmethionine Decarboxylase | S-Adenosyl-L-methionine + H+ -> S-Adenosylmethioninamine + CO2 | cytosol | 4.1.1.50 | ECMP0210173_RS01945 | -
ALPHNH: allophanate hydrolase | Allophanate + H2O + 3 H+ -> 2 CO2 + 2 Ammonium | cytosol | 3.5.1.54 | WP_001404822.1 or (ECMP0210173_RS04455 and ECMP0210173_RS04460) | -
AMID: amidase | 4-Guanidinobutanamide + H2O -> 4-Guanidinobutanoate + Ammonium | cytosol | 3.5.1.4 | ECMP0210173_RS02460 | -
AMID2: amidase | H2O + 2-Phenylacetamide -> Ammonium + phenylacetate | cytosol | 3.5.1.4 | ECMP0210173_RS02460 | -
AMID4: amidase | Acetamide + H2O -> Acetate + Ammonium | cytosol | 3.5.1.4 | ECMP0210173_RS02460 | -
AMID5: amidase | Acrylamide + H2O -> acrylate + Ammonium | cytosol | 3.5.1.4 | ECMP0210173_RS02460 | -
ARGDC: arginine decarboxylase | L-arginine + H+ -> agmatinium(2+) + CO2 | cytosol | 4.1.1.19 | ECMP0210173_RS17770 or WP_032286173.1 | -
AGMT: agmatinase | agmatinium(2+) + H2O -> Putrescine + Urea | cytosol | 3.5.3.11 | ECMP0210173_RS17760 or WP_000105566.1 | -
PSCNABT: Spermidine:putrescine 4-aminobutyltransferase | Putrescine + Spermidine <-> trimethylenediaminium + Homospermidine | cytosol | - | ECMP0210173_RS23385 or WP_001295694.1 | -
PTRCABT: Putrescine:putrescine 4-aminobutyltransferase (ammonia-forming) | 2 Putrescine <-> Homospermidine + Ammonium | cytosol | - | WP_001295694.1 or ECMP0210173_RS23385 | -
PTRCTA: Putrescine Transaminase | 2-Oxoglutarate + Putrescine -> 4-Aminobutanal + L-glutamate | cytosol | 2.6.1.29 | ECMP0210173_RS18615 or WP_001301395.1 | -
ARGR: Arginine racemase | L-arginine <-> D-arginine | cytosol | - | ECMP0210173_RS22865 or ECMP0210173_RS14025 | -
AST: Arginine succinyltransferase | L-arginine + Succinyl-CoA -> CoA + H+ + N2-Succinyl-L-arginine | cytosol | 2.3.1.109 | ECMP0210173_RS10735 or WP_000989414.1 | -
SADH: Succinylarginine dihydrolase | 2 H2O + 2 H+ + N2-Succinyl-L-arginine -> CO2 + 2 Ammonium + N2-Succinyl-L-ornithine | cytosol | 2.6.1.69 | ECMP0210173_RS10725 or WP_001410089.1 | -
SOTA: Succinylornithine transaminase | 2-Oxoglutarate + N2-Succinyl-L-ornithine -> L-glutamate + N2-Succinyl-L-glutamate 5-semialdehyde | cytosol | 2.6.1.81 | ECMP0210173_RS10740 | -
SGSAD: Succinylglutamic semialdehyde dehydrogenase | H2O + NAD+ + N2-Succinyl-L-glutamate 5-semialdehyde -> 2 H+ + NADH + N2-Succinyl-L-glutamate | cytosol | 1.2.1.71 | ECMP0210173_RS10730 | -
SGDS: Succinylglutamate desuccinylase | H2O + N2-Succinyl-L-glutamate -> L-glutamate + Succinate | cytosol | 3.5.1.96 | (ECMP0210173_RS10720 or WP_000368508.1) or (WP_000368508.1 or ECMP0210173_RS10720) | -
CBMK: Carbamate kinase | ATP + CO2 + Ammonium -> ADP + Carbamoyl phosphate + 2 H+ | cytosol | - | WP_000037993.1 or ECMP0210173_RS03615 or ECMP0210173_RS02650 or WP_001408511.1 or WP_001408374.1 | -
ACOCT: N-acetylornithine carbamoyltransferase | N(2)-acetyl-L-ornithine + Carbamoyl phosphate -> N-Acetyl-L-citrulline + phosphate | cytosol | 2.1.3.9 | WP_001430822.1 or ECMP0210173_RS14615 or ECMP0210173_RS17750 or WP_001500505.1 | -
CRTNIH: Creatinine iminohydrolase | creatinine + H2O + H+ <-> N-Methylhydantoin + Ammonium | cytosol | - | WP_001176295.1 or ECMP0210173_RS07835 | -
EHGLAT: L-Erythro-4-Hydroxyglutamate:2-Oxoglutarate Aminotransferase | 2-Oxoglutarate + erythro-4-hydroxy-L-glutamate(1-) -> 4-hydroxy-2-oxoglutarate(2-) + L-glutamate | cytosol | 2.6.1.1 | ECMP0210173_RS05805 or WP_001689471.1 | -
DDPGA: 2-dehydro-3-deoxy-phosphogluconate aldolase | 4-hydroxy-2-oxoglutarate(2-) <-> glyoxylate + Pyruvate | cytosol | 4.1.2.14 | (ECMP0210173_RS11305 and ECMP0210173_RS11305) or ECMP0210173_RS11305 | -
GGGABADr: gamma-glutamyl-gamma aminobutyric acid dehydrogenase | gamma-glutamyl-gamma-butyraldehyde + H2O + NADP+ <-> gamma-glutamyl-gamma aminobutyric acid + 2 H+ + NADPH | cytosol | 1.2.1.- | ECMP0210173_RS07965 or (WP_001689853.1 or WP_000799956.1 or ECMP0210173_RS20425) | -
GGGABARr: Gamma-glutamyl-gamma aminobutyric acid dehydrogenase, NAD | gamma-glutamyl-gamma-butyraldehyde + H2O + NAD+ <-> gamma-glutamyl-gamma aminobutyric acid + 2 H+ + NADH | cytosol | 1.2.1.- | ECMP0210173_RS07965 or (ECMP0210173_RS20425 or WP_001689853.1 or WP_000799956.1) | -
MTAN: methylthioadenosine nucleosidase | 5-Methylthioadenosine + H2O -> 5-Methylthio-D-ribose + Adenine | cytosol | 3.2.2.16 | ECMP0210173_RS02155 and ECMP0210173_RS02155 | -
P5CRyr: L-ProlineNADP+ 5-oxidoreductase | NADP+ + L-proline <-> 1-Pyrroline-5-carboxylate + 2 H+ + NADPH | cytosol | 1.5.1.2 | WP_001391111.1 or ECMP0210173_RS02960 | -
PRO1x: L-ProlineNAD+ 5-Oxidoreductase | NAD+ + L-proline -> 1-Pyrroline-5-carboxylate + 2 H+ + NADH | cytosol | 1.5.1.2, 1.5.99.8 | WP_001391111.1 or ECMP0210173_RS02960 | -
PROD2: Proline Dehydrogenase | FAD + L-proline -> 1-Pyrroline-5-carboxylate + FADH2 + H+ | cytosol | 1.5.-.-, 1.5.99.8 | ECMP0210173_RS06375 | -
PROD3: Proline dehydrogenase (trans-4-Hydroxy-L-proline) | trans-4-hydroxy-L-proline + FAD <-> L-1-Pyrroline-3-hydroxy-5-carboxylate + FADH2 + H+ | cytosol | 1.5.99.8 | ECMP0210173_RS06375 | -
GSPMDA: Glutathionylspermidine amidase | Glutathionylspermidine + H2O -> Reduced glutathione + Spermidine | cytosol | 3.5.1.78 | ECMP0210173_RS18180 | -
GSPMDS: Glutathionylspermidine synthetase | ATP + Reduced glutathione + Spermidine -> ADP + Glutathionylspermidine + H+ + phosphate | cytosol | 6.3.1.8 | ECMP0210173_RS18180 | -
SPMDAT1: Spermidine acetyltransferase | Acetyl-CoA + Spermidine -> N(1)-acetylspermidinium(2+) + CoA + H+ | cytosol | 2.3.1.57 | WP_001138584.1 or ECMP0210173_RS09620 | -
SPMDAT2: Spermidine acetyltransferase (N8) | Acetyl-CoA + Spermidine -> CoA + H+ + N(8)-acetylspermidinium(2+) | cytosol | 2.3.1.57, 2.6.1.29 | ECMP0210173_RS09620 or WP_001138584.1 | -

Genes: ECMP0210173_RS03105, ECMP0210173_RS02715, WP_001408390.1, ECMP0210173_RS23500, WP_001295507.1, WP_001430822.1, ECMP0210173_RS14615, ECMP0210173_RS17750, WP_001500505.1, ECMP0210173_RS09235, WP_001409682.1, 1116059.3.4678_7.peg, ECMP0210173_RS01945, ECMP0210173_RS17760, WP_000105566.1, WP_001404822.1, ECMP0210173_RS04455, ECMP0210173_RS04460, ECMP0210173_RS02460, ECMP0210173_RS05270, ECMP0210173_RS23430, WP_000130189.1, ECMP0210173_RS14610, WP_001410759.1, ECMP0210173_RS01375, ECMP0210173_RS17770, WP_032286173.1, ECMP0210173_RS22865, ECMP0210173_RS14025, ECMP0210173_RS10735, WP_000989414.1, WP_000037993.1, ECMP0210173_RS03615, ECMP0210173_RS02650, WP_001408511.1, WP_001408374.1, WP_001176295.1, ECMP0210173_RS07835, ECMP0210173_RS11305, ECMP0210173_RS05805, WP_001689471.1, 1116059.3.489.peg, ECMP0210173_RS07965, WP_001689853.1, WP_000799956.1, ECMP0210173_RS20425, 1116059.3.488.peg, ECMP0210173_RS18180, WP_024197418.1, ECMP0210173_RS02155, 1116059.3.4677_17.peg, WP_001391111.1, ECMP0210173_RS02960, ECMP0210173_RS06375, ECMP0210173_RS23385, WP_001295694.1, ECMP0210173_RS18615, WP_001301395.1, ECMP0210173_RS10725, WP_001410089.1, ECMP0210173_RS10720, WP_000368508.1, ECMP0210173_RS10730, ECMP0210173_RS10740, WP_001138584.1, ECMP0210173_RS09620